Phenylalanine metabolism in Klebsiella sp MS 92 3
Subsystem of AGORA2 Klebsiella sp MS 92 3, a genome-scale metabolic model of Klebsiella sp MS 92 3, version 2.01. It holds 21 reactions and 26 genes.
Reactions are grouped by the subsystem they have in other AGORA2 strains.

- 3-hydroxycinnamic acid + proton + Nicotinamide adenine dinucleotide - reduced + O2 => 2,3-dihydroxicinnamic acid + Water + Nicotinamide adenine dinucleotide in the cytoplasm. 3-hydroxycinnamate hydroxylase (EC 1.14.13.-), encoded by HMPREF9538_RS04450. MetaNetX MNXR156.
- 3-(3-hydroxy-phenyl)propionate + proton + Nicotinamide adenine dinucleotide - reduced + O2 => 3-(2,3-Dihydroxyphenyl)propanoate + Water + Nicotinamide adenine dinucleotide in the cytoplasm. 3-(3-hydroxy-phenyl)propionate hydroxylase (EC 1.14.13.-), encoded by HMPREF9538_RS04450. MetaNetX MNXR162.
- D-Erythrose 4-phosphate + Water + Phosphoenolpyruvate => 2-Dehydro-3-deoxy-D-arabino-heptonate 7-phosphate + hydrogenphosphate in the cytoplasm. 3-deoxy-D-arabino-heptulosonate 7-phosphate synthetase (EC 4.1.2.15), encoded by unknown gene and (HMPREF9538_RS04050 or HMPREF9538_RS22020 or HMPREF9538_RS26120) and unknown gene. MetaNetX MNXR1486.
- 2-Dehydro-3-deoxy-D-arabino-heptonate 7-phosphate => 3-Dehydroquinate + hydrogenphosphate in the cytoplasm. 3-dehydroquinate synthase (EC 4.2.3.4), encoded by HMPREF9538_RS04860. MetaNetX MNXR1594.
- 3-Dehydroquinate => 3-Dehydroshikimate + Water in the cytoplasm. 3-dehydroquinate dehydratase, irreversible (EC 4.2.1.10), encoded by HMPREF9538_RS05370 or HMPREF9538_RS24660. MetaNetX MNXR55233.
- 3-Dehydroshikimate + proton + Nicotinamide adenine dinucleotide phosphate - reduced <=> Nicotinamide adenine dinucleotide phosphate + Shikimate in the cytoplasm. shikimate dehydrogenase (EC 1.1.1.25), encoded by HMPREF9538_RS18365 or HMPREF9538_RS05985 or HMPREF9538_RS04480 or HMPREF9538_RS05380. MetaNetX MNXR55917.
- ATP + Shikimate => ADP + proton + Shikimate 5-phosphate in the cytoplasm. shikimate kinase (EC 2.7.1.71), encoded by HMPREF9538_RS04855 or HMPREF9538_RS11940. MetaNetX MNXR4842.
- Phosphoenolpyruvate + Shikimate 5-phosphate <=> 5-O-(1-Carboxyvinyl)-3-phosphoshikimate + hydrogenphosphate in the cytoplasm. 3-phosphoshikimate 1-carboxyvinyltransferase (EC 2.5.1.19), encoded by HMPREF9538_RS02665. MetaNetX MNXR4464.
- 5-O-(1-Carboxyvinyl)-3-phosphoshikimate => chorismate + hydrogenphosphate in the cytoplasm. chorismate synthase (EC 4.2.3.5), encoded by HMPREF9538_RS25010. MetaNetX MNXR1160.
- Water + 2-Hydroxy-6-oxonona-2,4-diene-1,9-dioate => proton + 2-Oxopent-4-enoate + Succinate in the cytoplasm. 2-hydroxy-6-ketonona-2,4-dienedioic acid hydrolase (EC 3.7.1.-), encoded by HMPREF9538_RS04435. MetaNetX MNXR71753.
- Water + 2-Oxopent-4-enoate => 4-Hydroxy-2-oxopentanoate in the cytoplasm. 2-oxopent-4-enoate hydratase (EC 4.2.1.80), encoded by HMPREF9538_RS04430. MetaNetX MNXR69594.
- 4-Hydroxy-2-oxopentanoate => Acetaldehyde + Pyruvate in the cytoplasm. 4-hydroxy-2-oxopentanoate aldolase (EC 4.1.3.39), encoded by HMPREF9538_RS04420. MetaNetX MNXR2997.
- Water + 2-hydroxy-6-ketononatrienedioate => Fumarate + proton + 2-Oxopent-4-enoate in the cytoplasm. 2-hydroxy-6-ketononotrienedioate hydrolase (EC 3.7.1.14), encoded by HMPREF9538_RS04435. MetaNetX MNXR79300.
- L-Arogenate + Oxaloacetate <=> L-aspartate + Prephenate in the cytoplasm. L-arogenate:2-oxoglutarate aminotransferase (EC 2.6.1.57), encoded by HMPREF9538_RS14820 or HMPREF9538_RS02015. MetaNetX MNXR8691.
- proton + Prephenate => Carbon dioxide + Water + keto-phenylpyruvate in the cytoplasm. prephenate dehydratase (EC 4.2.1.51), encoded by HMPREF9538_RS04065. MetaNetX MNXR4404.
- 2-Oxoglutarate + L-phenylalanine <=> L-glutamate + keto-phenylpyruvate in the cytoplasm. Phenylalanine Transaminase (EC 2.6.1.1, 2.6.1.42, 2.6.1.5, 2.6.1.57, 2.6.1.58, 2.6.1.9), encoded by HMPREF9538_RS02015 or HMPREF9538_RS14820 or (unknown gene and HMPREF9538_RS18565). Rhea 25155; KEGG R00694; MetaNetX MNXR102631.
- O2 + keto-phenylpyruvate => 2-Hydroxyphenylacetate + Carbon dioxide in the cytoplasm. Phenylpyruvate:Oxygen Oxidoreductase (Hydroxylating, Decarboxylating) (EC 1.13.11.27), encoded by HMPREF9538_RS04490. Rhea 31110; KEGG R01372; MetaNetX MNXR103126.
- proton + Melilotate + Nicotinamide adenine dinucleotide - reduced + O2 => 3-(2,3-Dihydroxyphenyl)propanoate + Water + Nicotinamide adenine dinucleotide in the cytoplasm. Melilotate 3-monooxygenase (EC 1.14.13.4), encoded by HMPREF9538_RS04450. MetaNetX MNXR7422.
- Pyrroloquinoline-quinone + Quinate => 3-Dehydroquinate + Reduced pyrroloquinoline-quinone in the cytoplasm. Quinate:pyrroloquinoline-quinone 5-oxidoreductase (EC 1.1.99.25), encoded by HMPREF9538_RS16175. MetaNetX MNXR84091.
- Water + Nicotinamide adenine dinucleotide + phenylacetaldehyde => 2 proton + Nicotinamide adenine dinucleotide - reduced + phenylacetate in the cytoplasm. Phenylacetaldehyde:NAD+ Oxidoreductase Phenylalanine Metabolism Styrene Degradation (EC 1.2.1.5), encoded by HMPREF9538_RS01905. MetaNetX MNXR652.
- ATP + Coenzyme A + phenylacetate => AMP + phenylacetyl-CoA(4-) + Diphosphate in the cytoplasm. Phenylacetate Coenzyme A Ligase (EC 6.2.1.30), encoded by HMPREF9538_RS01830. Rhea 20959; KEGG R02539; MetaNetX MNXR102315.